One subsystem of AGORA2 Klebsiella pneumoniae subsp pneumoniae WGLW5, a genome-scale metabolic model of Klebsiella pneumoniae subsp pneumoniae WGLW5, version 2.01: 19 reactions and 24 genes.
Reactions are grouped by the subsystem they have in other AGORA2 strains.

1. 1-Phosphatidyl-1D-Myo-Inositol-3, 4-Bisphosphate 4-Phosphohydrolase, EC 3.1.3.66
   Water + 1-phosphatidyl-1D-myo-inositol 3,4-bisphosphate(5-) -> 1-phosphatidyl-1D-myo-inositol 3-phosphate(3-) + hydrogenphosphate  (cytoplasm)
   Genes: HMPREF1308_RS03825

2. Phosphatidylinositol-3, 4, 5-Trisphosphate 3-Phosphatase, EC 3.1.3.67
   Water + 1-phosphatidyl-1D-myo-inositol 3,4-bisphosphate(5-) -> 1-phosphatidyl-1D-myo-inositol 4-phosphate(3-) + hydrogenphosphate  (cytoplasm)
   Genes: WP_004140335.1

3. ATP:1-phosphatidyl-1D-myo-inositol-4-phosphate 5-phosphotransferase
   ATP + 1-phosphatidyl-1D-myo-inositol 4-phosphate(3-) <-> ADP + proton + phosphatidylinositol 4,5-bisphosphate  (cytoplasm)
   Genes: WP_002920267.1

4. Inositol-1, 3-Bisphosphate 3-Phosphatase, EC 3.1.3.64
   Water + 1D-myo-Inositol 1,3-bisphosphate -> 1D-myo-inositol 1-phosphate(2-) + hydrogenphosphate  (cytoplasm)
   Genes: WP_004140335.1

5. Myo-Inositol 1-Phosphatase, EC 3.1.3.25
   Water + 1D-myo-inositol 1-phosphate(2-) -> myo-inositol + hydrogenphosphate  (cytoplasm)
   Genes: HMPREF1308_RS04575 or HMPREF1308_RS23010 or HMPREF1308_RS11795

6. inositol 2 dehydrogenase, EC 1.1.1.18
   myo-inositol + Nicotinamide adenine dinucleotide -> 2-Inosose + proton + Nicotinamide adenine dinucleotide - reduced  (cytoplasm)
   Genes: HMPREF1308_RS01840 or HMPREF1308_RS23665 or HMPREF1308_RS23655 or WP_004186740.1

7. 2-Inosose dehydratase, EC 4.2.1.44
   2-Inosose -> D-2,3-Diketo 4-deoxy-epi-inositol + Water  (cytoplasm)
   Genes: HMPREF1308_RS23670 or HMPREF1308_RS17630 or HMPREF1308_RS03465

8. D-2,3-Diketo 4-deoxy-epi-inositol dehydratase, EC 3.7.1
   D-2,3-Diketo 4-deoxy-epi-inositol + Water -> 2-deoxy-5-keto-D-gluconic acid + proton  (cytoplasm)
   Genes: HMPREF1308_RS03480

9. 5-deoxy-glucuronate isomerase (EC 5.3.1.-), EC 5.3.1.30
   5-Deoxy glucuronic acid <-> 2-deoxy-5-keto-D-gluconic acid  (cytoplasm)
   Genes: HMPREF1308_RS03495 or WP_004186731.1

10. 2-Deoxy-5-Keto-D-gluconate kinase, EC 2.7.1.92
   ATP + 2-deoxy-5-keto-D-gluconic acid -> ADP + 6-phosphonato-5-dehydro-2-deoxy-D-gluconate(3-) + proton  (cytoplasm)
   Genes: HMPREF1308_RS03485 and (HMPREF1308_RS03495 or WP_004186731.1)

11. 2-Deoxy-5-keto-D-gluconate 6-phosphate aldolase, EC 4.1.2.29
   6-phosphonato-5-dehydro-2-deoxy-D-gluconate(3-) -> Dihydroxyacetone phosphate + 3-oxopropanoate  (cytoplasm)

12. D-2,3-Dikety 4-deoxy-epi-inisitol dehydratase, EC 3.7.1.22
   D-2,3-Diketo 4-deoxy-epi-inositol + Water -> 5-Deoxy glucuronic acid + proton  (cytoplasm)
   Genes: HMPREF1308_RS03480 or HMPREF1308_RS10260

13. Inositol-1, 4, 5-Trisphosphate 3-Kinase
   ATP + 1D-myo-inositol 1,4,5-trisphosphate(6-) -> ADP + proton + 1D-myo-inositol 1,3,4,5-tetrakisphosphate(8-)  (cytoplasm)
   Genes: HMPREF1308_RS21460 or WP_004183546.1

14. Inositol-1, 3, 4, 5-Trisphosphate 5-Phosphatase
   Water + 1D-myo-inositol 1,3,4,5-tetrakisphosphate(8-) -> 1D-myo-inositol 1,3,4-trisphosphate(6-) + hydrogenphosphate  (cytoplasm)
   Genes: WP_004186656.1

15. Inositol-1, 4, 5-Trisphosphate 5-Phosphatase
   Water + 1D-myo-inositol 1,4,5-trisphosphate(6-) -> (1R,2R,3R,4R,5R,6S)-2,3,5,6-tetrahydroxy-4-(phosphonatooxy)cyclohexyl phosphate + hydrogenphosphate  (cytoplasm)
   Genes: WP_004186656.1

16. Inositol-3, 4-Bisphosphate 4-Phosphatase, EC 3.1.3.66
   Water + 1D-myo-Inositol 3,4-bisphosphate -> 1D-myo-inositol 3-phosphate(2-) + hydrogenphosphate  (cytoplasm)
   Genes: HMPREF1308_RS03825

17. Myo-Inositol 3-Phosphatase, EC 3.1.3.25
   Water + 1D-myo-inositol 3-phosphate(2-) -> myo-inositol + hydrogenphosphate  (cytoplasm)
   Genes: HMPREF1308_RS04575 or HMPREF1308_RS11795 or HMPREF1308_RS23010

18. Myo-Inositol 4-Phosphatase, EC 3.1.3.25
   Water + 1D-myo-inositol 4-phosphate(2-) -> myo-inositol + hydrogenphosphate  (cytoplasm)
   Genes: HMPREF1308_RS04575 or HMPREF1308_RS23010 or HMPREF1308_RS11795

19. myo-Inositol-hexakisphosphate 6-phosphohydrolase
   Water + myo-inositol hexakisphosphate(12-) <-> myo-inositol 1,3,4,5,6-pentakisphosphate(10-) + hydrogenphosphate  (cytoplasm)
   Genes: WP_004177487.1 or HMPREF1308_RS26145 or HMPREF1308_RS24735

Genes: HMPREF1308_RS23670, HMPREF1308_RS17630, HMPREF1308_RS03465, HMPREF1308_RS03495, WP_004186731.1, HMPREF1308_RS03485, HMPREF1308_RS03480, HMPREF1308_RS10260, HMPREF1308_RS03825, WP_004140335.1, HMPREF1308_RS01840, HMPREF1308_RS23665, HMPREF1308_RS23655, WP_004186740.1, WP_004186656.1, HMPREF1308_RS21460, WP_004183546.1, HMPREF1308_RS04575, HMPREF1308_RS23010, HMPREF1308_RS11795, WP_004177487.1, HMPREF1308_RS26145, HMPREF1308_RS24735, WP_002920267.1

Subsystem: Inositol phosphate metabolism